One subsystem of EL (cumbof/muODE), a genome-scale metabolic model of an organism or community that the file does not name: 4 reactions and 2 genes.

1. Propanoate:CoA ligase (AMP-forming), EC 6.2.1.17
   ATP + CoA + Propionate → H+ + AMP + PPi + Propionyl-CoA  (cytosol)
   Genes: CP001726_1_706

2. ATP:propanoate adenylyltransferase, EC 6.2.1.17
   ATP + Propionate → PPi + Propionyladenylate  (cytosol)
   Genes: CP001726_1_706

3. Propionyladenylate:CoA propionyltransferase, EC 6.2.1.17
   CoA + Propionyladenylate → H+ + AMP + Propionyl-CoA  (cytosol)
   Genes: CP001726_1_706

4. (2S,3R)-3-Hydroxybutane-1,2,3-tricarboxylate hydro-lyase, EC 4.2.1.99
   Methylisocitrate ⇌ H2O + cis-2-Methylaconitate  (cytosol)
   Genes: CP001726_1_2329

Subsystem: 2-methylcitrate cycle II